EMBL GEMs Acinetobacter junii 65: PHAs Metabolism
Organism: Acinetobacter junii 65
10 reactions and 1 gene.
The model file names no subsystems; reactions are grouped by the subsystem or pathway that their identifiers have in BiGG, VMH, KEGG or MetaCyc, so a group may be only a fragment of its pathway.

1. 3 Hydroxyacyl ACPCoA Transacylase
   (R)-3-Hydroxydecanoyl-[acyl-carrier protein] + Coenzyme A <-> Acyl carrier protein + (R)-Hydroxydecanoyl-CoA  (cytosol)

2. 3 Hydroxyacyl ACPCoA Transacylase
   (R)-3-Hydroxydodecanoyl-[acyl-carrier protein] + Coenzyme A <-> Acyl carrier protein + (R)-3-Hydroxydodecanoyl-CoA  (cytosol)

3. 3 Hydroxyacyl ACPCoA Transacylase
   (R)-3-Hydroxytetradecanoyl-[acyl-carrier protein] + Coenzyme A <-> Acyl carrier protein + (R)-3-hydroxytetradecanoyl-coa  (cytosol)

4. 3 Hydroxyacyl ACPCoA Transacylase
   (R)-3-Hydroxyhexanoyl-[acyl-carrier protein] + Coenzyme A <-> Acyl carrier protein + (R)-Hydroxyhexanoyl-CoA  (cytosol)

5. 3 Hydroxyacyl ACPCoA Transacylase
   (R)-3-Hydroxyoctanoyl-[acyl-carrier protein] + Coenzyme A <-> Acyl carrier protein + (R)-Hydroxyoctanoyl-CoA  (cytosol)

6. 3R  3 Hydroxyacyl CoANADP oxidoreductase, EC 1.1.1.36
   3-Oxooctanoyl-CoA + H+ + Nicotinamide adenine dinucleotide phosphate - reduced <-> Nicotinamide adenine dinucleotide phosphate + (R)-Hydroxyoctanoyl-CoA  (cytosol)
   Genes: fabG

7. 3R  3 Hydroxyacyl CoANADP oxidoreductase, EC 1.1.1.36
   3-Oxohexanoyl-CoA + H+ + Nicotinamide adenine dinucleotide phosphate - reduced <-> Nicotinamide adenine dinucleotide phosphate + (R)-Hydroxyhexanoyl-CoA  (cytosol)
   Genes: fabG

8. 3R  3 Hydroxyacyl CoANADP oxidoreductase, EC 1.1.1.36
   3-Oxotetradecanoyl-CoA + H+ + Nicotinamide adenine dinucleotide phosphate - reduced <-> Nicotinamide adenine dinucleotide phosphate + (R)-3-hydroxytetradecanoyl-coa  (cytosol)
   Genes: fabG

9. R  Hydroxyacyl CoANADP oxidoreductase
   3-Oxododecanoyl-CoA + H+ + Nicotinamide adenine dinucleotide phosphate - reduced <-> Nicotinamide adenine dinucleotide phosphate + (R)-3-Hydroxydodecanoyl-CoA  (cytosol)
   Genes: fabG

10. 3R  3 Hydroxyacyl CoANADP oxidoreductase, EC 1.1.1.36
   3-Oxodecanoyl-CoA + H+ + Nicotinamide adenine dinucleotide phosphate - reduced <-> Nicotinamide adenine dinucleotide phosphate + (R)-Hydroxydecanoyl-CoA  (cytosol)
   Genes: fabG